One subsystem of AGORA2 Helicobacter pylori B38, a genome-scale metabolic model of Helicobacter pylori B38, version 2.01: 35 reactions and 26 genes.
Reactions are grouped by the subsystem they have in other AGORA2 strains.

1. R07384
   CMP + 2 H+ + Plasmenylethanolamine ⇌ 1-Alkenyl-2-acylglycerol + CDP-ethanolamine(1-)  (cytoplasm)
   Genes: WP_000967108.1 or HELPY_RS04155
   MetaNetX MNXR17268

2. Ethanolamine ammonia-lyase, EC 4.3.1.7
   Ethanolamine → Acetaldehyde + Ammonium  (cytoplasm)
   Genes: WP_000893829.1 or HELPY_RS05235
   Rhea 15316; KEGG R00749; MetaNetX MNXR97968

3. glucosamine-1-phosphate N-acetyltransferase, EC 2.3.1.157
   Acetyl-CoA + D-Glucosamine 1-phosphate → N-Acetyl-D-glucosamine 1-phosphate + CoA + H+  (cytoplasm)
   Genes: 592205.3.687_5_4.peg
   MetaNetX MNXR2417

4. glutamine synthetase (uaaAgld), EC 6.3.1.2
   ATP + Ammonium + Undecaprenyl-diphospho-N-acetylmuramoyl-(N-acetylglucosamine)-L-alanyl-D-glutamyl-L-lysyl-D-alanyl-D-alanine → ADP + H+ + phosphate + Undecaprenyl-diphospho-N-acetylmuramoyl-(N-acetylglucosamine)-L-alanyl-D-glutaminyl-L-lysyl-D-alanyl-D-alanine  (cytoplasm)
   Genes: HELPY_RS04065
   MetaNetX MNXR83019

5. Hexadecanoyl(palmitoyl)-glycerol-3-phosphate O-acyltransferase
   Glycerol 3-phosphate + fa6coa,Iso-C16:0 CoA Isohexadecanoyl-CoA ⇌ 1-hexadecanoyl-sn-glycerol 3-phosphate + CoA  (cytoplasm)
   Genes: WP_001875945.1 or (HELPY_RS07205 and HELPY_RS01010)
   MetaNetX MNXR80496

6. phosphoglucosamine mutase, EC 5.4.2.10
   D-Glucosamine 1-phosphate ⇌ D-Glucosamine 6-phosphate  (cytoplasm)
   Genes: 592205.3.1243_3.peg or 592205.3.74_3.peg
   MetaNetX MNXR4183

7. Stearoyl-glycerol-3-phosphate O-acyltransferase
   Glycerol 3-phosphate + Stearoyl-CoA (n-C18:0CoA) → 1-octadecanoyl-sn-glycerol 3-phosphate + CoA  (cytoplasm)
   Genes: WP_001875945.1 or (HELPY_RS07205 and HELPY_RS01010)
   MetaNetX MNXR92341

8. Tetradecanoyl-CoA(myristoyl)-glycerol-3-phosphate O-acyltransferase
   Glycerol 3-phosphate + Tetradecanoyl-CoA (n-C14:0CoA) ⇌ 1-tetradecanoyl-sn-glycerol 3-phosphate + CoA  (cytoplasm)
   Genes: WP_001875945.1 or (HELPY_RS07205 and HELPY_RS01010)
   MetaNetX MNXR28660

9. DTDP-4-Dehydrorhamnose 3, 5-Epimerase, EC 5.1.3.13
   dTDP-4-dehydro-6-deoxy-alpha-D-glucose(2-) → dTDP-4-dehydro-6-deoxy-L-mannose(2-)  (cytoplasm)
   MetaNetX MNXR74752

10. myristoyl-lipoteichoic acid synthesis (n=24), linked, N-acetylglucosamine substituted, EC 2.7.8.-
   Myristoyllipoteichoic acid (n=24), linked, unsubstituted + 24 UDP-N-acetyl-alpha-D-glucosamine(2-) ⇌ 24 H+ + Myristoyllipoteichoic acid (n=24), linked, N-acetyl-D-glucosamine + 24 UDP  (cytoplasm)
   Genes: HELPY_RS07705
   MetaNetX MNXR67455

11. palmitoyl-lipoteichoic acid synthesis (n=24), linked, N-acetylglucosamine substituted, EC 2.7.8.-
   Palmitoyllipoteichoic acid (n=24), linked, unsubstituted + 24 UDP-N-acetyl-alpha-D-glucosamine(2-) ⇌ 24 H+ + Palmitoyllipoteichoic acid (n=24), linked, N-acetyl-D-glucosamine + 24 UDP  (cytoplasm)
   Genes: HELPY_RS07705
   MetaNetX MNXR67454

12. stearoyl-lipoteichoic acid synthesis (n=24), linked, N-acetylglucosamine substituted, EC 2.7.8.-
   Stearoyllipoteichoic acid (n=24), linked, unsubstituted + 24 UDP-N-acetyl-alpha-D-glucosamine(2-) ⇌ 24 H+ + Stearoyllipoteichoic acid (n=24), linked, N-acetyl-D-glucosamine + 24 UDP  (cytoplasm)
   Genes: HELPY_RS07705
   MetaNetX MNXR67456

13. anteisopentadecanoyl-lipoteichoic acid synthesis (n=24), linked, N-acetylglucosamine substituted, EC 2.7.8.-
   Anteisopentadecanoyllipoteichoic acid (n=24), linked, unsubstituted + 24 UDP-N-acetyl-alpha-D-glucosamine(2-) ⇌ Anteisopentadecanoyllipoteichoic acid (n=24), linked, N-acetyl-D-glucosamine + 24 H+ + 24 UDP  (cytoplasm)
   Genes: HELPY_RS07705
   MetaNetX MNXR67461

14. anteisoheptadecanoyl-lipoteichoic acid synthesis (n=24), linked, N-acetylglucosamine substituted, EC 2.7.8.-
   Anteisoheptadecanoyllipoteichoic acid (n=24), linked, unsubstituted + 24 UDP-N-acetyl-alpha-D-glucosamine(2-) ⇌ Anteisoheptadecanoyllipoteichoic acid (n=24), linked, N-acetyl-D-glucosamine + 24 H+ + 24 UDP  (cytoplasm)
   Genes: HELPY_RS07705
   MetaNetX MNXR67458

15. isotetradecanoyl-lipoteichoic acid synthesis (n=24), linked, N-acetylglucosamine substituted, EC 2.7.8.-
   Isotetradecanoyllipoteichoic acid (n=24), linked, unsubstituted + 24 UDP-N-acetyl-alpha-D-glucosamine(2-) ⇌ 24 H+ + Isotetradecanoyllipoteichoic acid (n=24), linked, N-acetyl-D-glucosamine + 24 UDP  (cytoplasm)
   Genes: HELPY_RS07705
   MetaNetX MNXR67459

16. isopentadecanoyl-lipoteichoic acid synthesis (n=24), linked, N-acetylglucosamine substituted, EC 2.7.8.-
   Isopentadecanoyllipoteichoic acid (n=24), linked, unsubstituted + 24 UDP-N-acetyl-alpha-D-glucosamine(2-) ⇌ 24 H+ + Isopentadecanoyllipoteichoic acid (n=24), linked, N-acetyl-D-glucosamine + 24 UDP  (cytoplasm)
   Genes: HELPY_RS07705
   MetaNetX MNXR67460

17. isohexadecanoyl-lipoteichoic acid synthesis (n=24), linked, N-acetylglucosamine substituted, EC 2.7.8.-
   Isohexadecanoyllipoteichoic acid (n=24), linked, unsubstituted + 24 UDP-N-acetyl-alpha-D-glucosamine(2-) ⇌ 24 H+ + Isohexadecanoyllipoteichoic acid (n=24), linked, N-acetyl-D-glucosamine + 24 UDP  (cytoplasm)
   Genes: HELPY_RS07705
   MetaNetX MNXR67462

18. isoheptadecanoyl-lipoteichoic acid synthesis (n=24), linked, N-acetylglucosamine substituted, EC 2.7.8.-
   Isoheptadecanoyllipoteichoic acid (n=24), linked, unsubstituted + 24 UDP-N-acetyl-alpha-D-glucosamine(2-) ⇌ 24 H+ + Isoheptadecanoyllipoteichoic acid (n=24), linked, N-acetyl-D-glucosamine + 24 UDP  (cytoplasm)
   Genes: HELPY_RS07705
   MetaNetX MNXR67457

19. UDP-N-acetylenolpyruvoylglucosamine reductase, EC 1.1.1.158
   H+ + NADPH + UDP-N-acetyl-3-O-(1-carboxyvinyl)-D-glucosamine → NADP+ + UDP-N-acetylmuramate  (cytoplasm)
   Genes: WP_000894434.1 or HELPY_RS06740
   MetaNetX MNXR55988

20. UDP-N-acetylmuramoyl-L-alanine synthetase, EC 6.3.2.8
   L-alanine + ATP + UDP-N-acetylmuramate → ADP + H+ + phosphate + UDP-N-acetylmuramoyl-L-alanine  (cytoplasm)
   Genes: HELPY_RS03630 or WP_000897505.1
   MetaNetX MNXR55986

21. UDP-N-acetylmuramoyl-L-alanyl-D-glutamate synthetase, EC 6.3.2.9
   ATP + D-Glutamate + UDP-N-acetylmuramoyl-L-alanine → ADP + H+ + phosphate + UDP-N-acetylmuramoyl-L-alanyl-D-glutamate  (cytoplasm)
   Genes: WP_000703455.1 or HELPY_RS04150
   MetaNetX MNXR5205

22. UDP-N-acetylmuramoyl-L-alanyl-D-glutamate:L-lysine ligase
   ATP + L-lysine + UDP-N-acetylmuramoyl-L-alanyl-D-glutamate ⇌ ADP + H+ + phosphate + UDP-N-acetylmuramoyl-L-alanyl-alpha-D-glutamyl-L-lysine  (cytoplasm)
   Genes: HELPY_RS02930 or WP_000816587.1

23. UDP-N-acetylmuramoyl-L-alanyl-D-glutamyl-meso-2,6-diaminopimelate synthetase, EC 6.3.2.13
   meso-2,6-Diaminoheptanedioate + ATP + UDP-N-acetylmuramoyl-L-alanyl-D-glutamate → ADP + H+ + phosphate + UDP-N-acetylmuramoyl-L-alanyl-D-gamma-glutamyl-meso-2,6-diaminopimelate  (cytoplasm)
   Genes: HELPY_RS07130
   MetaNetX MNXR5186

24. UDP-N-acetylmuramoyl-L-alanyl-D-glutamyl-meso-2,6-diaminopimeloyl-D-alanyl-D-alanine synthetase, EC 6.3.2.15
   D-Alanyl-D-alanine + ATP + UDP-N-acetylmuramoyl-L-alanyl-D-gamma-glutamyl-meso-2,6-diaminopimelate → ADP + H+ + phosphate + UDP-N-acetylmuramoyl-L-alanyl-D-glutamyl-meso-2,6-diaminopimeloyl-D-alanyl-D-alanine  (cytoplasm)
   MetaNetX MNXR5251

25. phospho-N-acetylmuramoyl-pentapeptide-transferase (meso-2,6-diaminopimelate), EC 2.7.8.13
   Undecaprenyl phosphate + UDP-N-acetylmuramoyl-L-alanyl-D-glutamyl-meso-2,6-diaminopimeloyl-D-alanyl-D-alanine → Undecaprenyl-diphospho-N-acetylmuramoyl-L-alanyl-D-glutamyl-meso-2,6-diaminopimeloyl-D-alanyl-D-alanine + UMP  (cytoplasm)
   Genes: HELPY_RS04155 or WP_000967108.1
   MetaNetX MNXR4101

26. UDP-N-acetylglucosamine-N-acetylmuramyl-(pentapeptide)pyrophosphoryl-undecaprenol N-acetylglucosamine transferase, EC 2.4.1.227
   UDP-N-acetyl-alpha-D-glucosamine(2-) + Undecaprenyl-diphospho-N-acetylmuramoyl-L-alanyl-D-glutamyl-meso-2,6-diaminopimeloyl-D-alanyl-D-alanine → H+ + Undecaprenyl-diphospho-N-acetylmuramoyl-(N-acetylglucosamine)-L-ala-D-glu-meso-2,6-diaminopimeloyl-D-ala-D-ala + UDP  (cytoplasm)
   Genes: WP_000666599.1 or HELPY_RS05460
   MetaNetX MNXR55985

27. glutamine synthetase (uaagmda), EC 6.3.1.2
   ATP + Ammonium + Undecaprenyl-diphospho-N-acetylmuramoyl-(N-acetylglucosamine)-L-ala-D-glu-meso-2,6-diaminopimeloyl-D-ala-D-ala → ADP + H+ + phosphate + Undecaprenyl-diphospho-N-acetylmuramoyl-(N-acetylglucosamine)-L-alanyl-D-glutaminyl-meso-2,6-diaminopimeloyl-D-alanyl-D-alanine  (cytoplasm)
   Genes: HELPY_RS04065
   MetaNetX MNXR83021

28. Peptidoglycan subunit synthesis
   Peptidoglycan polymer (n-1 subunits) + H+ + Undecaprenyl-diphospho-N-acetylmuramoyl-(N-acetylglucosamine)-L-ala-D-glu-meso-2,6-diaminopimeloyl-D-ala-D-ala → Peptidoglycan polymer (n subunits) + CO2 + Undecaprenyl diphosphate  (cytoplasm)
   Genes: HELPY_RS03760
   MetaNetX MNXR67415

29. undecaprenyl-diphosphatase, EC 3.6.1.27
   H2O + Undecaprenyl diphosphate → H+ + phosphate + Undecaprenyl phosphate  (cytoplasm)
   MetaNetX MNXR55989

30. UDP-N-acetylglucosamine:undecaprenylphosphate N-acetylglucosamine -1-phosphate transferase, EC 2.7.8.33
   UDP-N-acetyl-alpha-D-glucosamine(2-) + Undecaprenyl phosphate → UMP + Undecaprenyl diphospho N-acetyl-glucosamine  (cytoplasm)
   Genes: HELPY_RS07705
   MetaNetX MNXR81467

31. phospho-N-acetylmuramoyl-pentapeptide-transferase (gamma-glutamate), EC 2.7.8.13
   UDP-N-acetylmuramoyl-L-alanyl-gamma-D-glutamyl-L-lysyl-D-alanyl-D-alanine + Undecaprenyl phosphate → Undecaprenyl-diphospho-N-acetylmuramoyl-L-alanyl-gamma-D-glutamyl-L-lysyl-D-alanyl-D-alanine + UMP  (cytoplasm)
   Genes: WP_000967108.1 or HELPY_RS04155
   MetaNetX MNXR55822

32. UDP-N-acetylglucosamine-N-acetylmuramyl-(pentapeptide)pyrophosphoryl-undecaprenol N-acetylglucosamine transferase, EC 2.4.1.227
   Undecaprenyl-diphospho-N-acetylmuramoyl-L-alanyl-gamma-D-glutamyl-L-lysyl-D-alanyl-D-alanine + UDP-N-acetyl-alpha-D-glucosamine(2-) → H+ + Undecaprenyl-diphospho-N-acetylmuramoyl-(N-acetylglucosamine)-L-alanyl-gamma-D-glutamyl-L-lysyl-D-alanyl-D-alanine + UDP  (cytoplasm)
   Genes: HELPY_RS05460 or WP_000666599.1
   MetaNetX MNXR55984

33. glutamine synthetase (uaaGgla), EC 6.3.1.2
   ATP + Ammonium + Undecaprenyl-diphospho-N-acetylmuramoyl-(N-acetylglucosamine)-L-alanyl-gamma-D-glutamyl-L-lysyl-D-alanyl-D-alanine → ADP + H+ + phosphate + Undecaprenyl-diphospho-N-acetylmuramoyl-(N-acetylglucosamine)-L-alanyl-D-isoglutaminyl-L-lysyl-D-alanyl-D-alanine  (cytoplasm)
   Genes: HELPY_RS04065
   MetaNetX MNXR83020

34. Undecaprenyl diphosphate synthase, EC 2.5.1.31
   Farnesyl diphosphate + 8 Isopentenyl diphosphate → 8 Diphosphate + Undecaprenyl diphosphate  (cytoplasm)
   Genes: HELPY_RS05820
   MetaNetX MNXR55990

35. URFGTT, EC 2.1.1.-
   2-Octaprenyl-6-methoxy-1,4-benzoquinone + S-Adenosyl-L-methionine → 2-Octaprenyl-3-methyl-6-methoxy-1,4-benzoquinone + S-Adenosyl-L-homocysteine + H+  (cytoplasm)
   Genes: 592205.3.1444_13.peg
   MetaNetX MNXR56039

Subsystem: Cell wall biosynthesis